One subsystem of L_lactis_310 (DriesClose/Validation-PaRMMoSaHN), a genome-scale metabolic model of an organism or community that the file does not name: 7 reactions and 3 genes.

- 2-Oxoglutarate + L-Aspartate ⇌ L-Glutamate + Oxaloacetate in the cytosol. L-Aspartate:2-oxoglutarate aminotransferase (EC 2.6.1.1), encoded by MAHDIM_00625 or MAHDIM_01400 or MAHDIM_10410. KEGG R00355; MetaNetX MNXR96079.
- 2-Oxoglutarate + L-Phenylalanine ⇌ L-Glutamate + Phenylpyruvate in the cytosol. L-Phenylalanine:2-oxoglutarate aminotransferase (EC 2.6.1.1, 2.6.1.57, 2.6.1.27), encoded by MAHDIM_00625 or MAHDIM_01400 or MAHDIM_10410. MetaNetX MNXR102631.
- 2-Oxoglutarate + L-Tyrosine ⇌ L-Glutamate + p-hydroxyphenylpyruvate in the cytosol. L-Tyrosine:2-oxoglutarate aminotransferase (EC 2.6.1.1), encoded by MAHDIM_00625 or MAHDIM_01400 or MAHDIM_10410. KEGG R00734; MetaNetX MNXR105000.
- 2-Oxoglutarate + L-Cysteine ⇌ L-Glutamate + Mercaptopyruvate in the cytosol. L-Cysteine:2-oxoglutarate aminotransferase (EC 2.6.1.1), encoded by MAHDIM_00625 or MAHDIM_01400 or MAHDIM_10410. KEGG R00895, R00896; MetaNetX MNXR96990.
- 2-Oxoglutarate + L-Cysteate ⇌ L-Glutamate + 3-Sulfopyruvate in the cytosol. L-Cysteate:2-oxoglutarate aminotransferase (EC 2.6.1.1), encoded by MAHDIM_00625 or MAHDIM_01400 or MAHDIM_10410. KEGG R02433; MetaNetX MNXR95161.
- 2-Oxoglutarate + 3-Sulfinoalanine ⇌ L-Glutamate + 3-Sulfinopyruvate in the cytosol. 3-Sulfino-L-alanine:2-oxoglutarate aminotransferase (EC 2.6.1.1), encoded by MAHDIM_00625 or MAHDIM_01400 or MAHDIM_10410. KEGG R02619; MetaNetX MNXR107620.
- 2-Oxoglutarate + (2S,4R)-2-amino-4-hydroxypentanedioate ⇌ L-Glutamate + (2R)-2-hydroxy-4-oxopentanedioate in the cytosol. L-erythro-4-Hydroxyglutamate:2-oxoglutarate aminotransferase (EC 2.6.1.1), encoded by MAHDIM_00625 or MAHDIM_01400 or MAHDIM_10410.

Genes: MAHDIM_00625, MAHDIM_01400, MAHDIM_10410

Subsystem: L-aspartate degradation I